target_model_Cluster04_nrps (kaist-sbml/gem): Glycerolipid metabolism
Organism: an organism or community that the file does not name
5 reactions and 12 genes.

1. Digalactosyl-diacylglycerol galactohydrolase
   H2O + Digalactosyl-diacylglycerol <=> D-Galactose + 1,2-Diacyl-3-beta-D-galactosyl-sn-glycerol  (cytoplasm)
   Genes: SAP1_RS07870 or SAP1_RS08725 or SAP1_RS05935 or SAP1_RS37435

2. triacylglycerol acylhydrolase
   H2O + a triacylglycerol <=> 1,2-diacyl-sn-glycerol + Fatty + H+  (cytoplasm)
   Genes: SAP1_RS17960 or SAP1_RS36510 or SAP1_RS33805 or SAP1_RS30210

3. ATP:1,2-diacylglycerol 3-phosphotransferase
   Phosphatidate + ADP + H+ <=> 1,2-diacyl-sn-glycerol + ATP  (cytoplasm)
   Genes: SAP1_RS11940 or SAP1_RS15710

4. 1,2-diacyl-sn-glycerol acylhydrolase
   Fatty + 1-Acylglycerol <=> H2O + 1,2-diacyl-sn-glycerol  (cytoplasm)
   Genes: SAP1_RS17960 or SAP1_RS36510 or SAP1_RS33805 or SAP1_RS30210

5. 1,2-diacyl-sn-glycerol 3-phosphate phosphohydrolase
   1,2-diacyl-sn-glycerol + Phosphate <=> H2O + Phosphatidate  (cytoplasm)
   Genes: SAP1_RS09945 or SAP1_RS38560

Genes: SAP1_RS07870, SAP1_RS08725, SAP1_RS05935, SAP1_RS37435, SAP1_RS11940, SAP1_RS15710, SAP1_RS17960, SAP1_RS36510, SAP1_RS33805, SAP1_RS30210, SAP1_RS09945, SAP1_RS38560